One subsystem of AGORA2 Staphylococcus aureus M0660, a genome-scale metabolic model of Staphylococcus aureus M0660, version 2.01: 5 reactions and 7 genes.

reaction | equation | compartment | EC | gene rule | PMID
Acetoacetyl Coenzyme A:Acetate Coa-Transferase | Acetoacetate + ATP + CoA → Acetoacetyl-CoA + AMP + Diphosphate | cytosol | 6.2.1.16 | (B458_RS07915 or B458_RS07645 or B458_RS15315) and unknown gene | -
2-Oxobutanoate formate lyase | 2-Oxobutanoate + CoA → Formate + Propanoyl-CoA | cytosol | 2.3.1.54 | B458_RS07875 | -
Phosphate acetyltransferase | phosphate + Propanoyl-CoA → CoA + Propanoyl phosphate | cytosol | 2.3.1.8 | B458_RS15380 | -
Propionate kinase | ADP + Propanoyl phosphate ⇌ ATP + Propionate | cytosol | 2.7.2.1 | B458_RS11085 | -
Acetate Coenzyme A Ligase (ADP-Forming) | ATP + CoA + Propionate → ADP + phosphate + Propanoyl-CoA | cytosol | 6.2.1.13 | B458_RS11195 and unknown gene | -

Subsystem: Propanoate metabolism